One subsystem of AGORA2 Actinomyces urogenitalis S6 C4, a genome-scale metabolic model of Actinomyces urogenitalis S6 C4, version 2.01: 18 reactions and 5 genes.

1. Hydrolysis of L-alanyl-L-aspartate, EC 3.4.11.23
   L-alanyl-L-aspartate + H2O <-> L-alanine + L-aspartate  (cytosol)
   Genes: (HMPREF1626_RS05840 or HMPREF1626_RS05520) or HMPREF1626_RS05760 or (HMPREF1626_RS00505 or HMPREF1626_RS02635)

2. Hydrolysis of L-alanyl-L-glutamine, EC 3.4.11.23
   L-alanyl-L-glutamine + H2O <-> L-alanine + L-glutamine  (cytosol)
   Genes: (HMPREF1626_RS05840 or HMPREF1626_RS05520) or HMPREF1626_RS05760 or (HMPREF1626_RS00505 or HMPREF1626_RS02635)

3. Hydrolysis of L-alanyl-L-glutamate, EC 3.4.11.23
   L-alanyl-L-glutamate + H2O <-> L-alanine + L-glutamate  (cytosol)
   Genes: (HMPREF1626_RS05520 or HMPREF1626_RS05840) or HMPREF1626_RS05760 or (HMPREF1626_RS00505 or HMPREF1626_RS02635)

4. Hydrolysis of L-alanylglycine, EC 3.4.11.23
   L-alanylglycine + H2O <-> L-alanine + Glycine  (cytosol)
   Genes: (HMPREF1626_RS05520 or HMPREF1626_RS05840) or HMPREF1626_RS05760 or (HMPREF1626_RS00505 or HMPREF1626_RS02635)

5. Hydrolysis of L-alanyl-L-histidine, EC 3.4.11.23
   L-alanyl-L-histidine + H2O <-> L-alanine + L-histidine  (cytosol)
   Genes: (HMPREF1626_RS05520 or HMPREF1626_RS05840) or HMPREF1626_RS05760 or (HMPREF1626_RS00505 or HMPREF1626_RS02635)

6. Hydrolysis of L-alanyl-L-leucine, EC 3.4.11.23
   L-alanyl-L-leucine + H2O <-> L-alanine + L-leucine  (cytosol)
   Genes: (HMPREF1626_RS05520 or HMPREF1626_RS05840) or HMPREF1626_RS05760 or (HMPREF1626_RS00505 or HMPREF1626_RS02635)

7. Hydrolysis of L-alanyl-L-threonine, EC 3.4.11.23
   L-alanyl-L-threonine + H2O <-> L-alanine + L-threonine  (cytosol)
   Genes: (HMPREF1626_RS05840 or HMPREF1626_RS05520) or HMPREF1626_RS05760 or (HMPREF1626_RS02635 or HMPREF1626_RS00505)

8. Hydrolysis of L-methionyl-L-alanine, EC 3.4.11.23
   H2O + L-methionyl-L-alanine <-> L-alanine + L-methionine  (cytosol)
   Genes: (HMPREF1626_RS05840 or HMPREF1626_RS05520) or HMPREF1626_RS05760 or (HMPREF1626_RS02635 or HMPREF1626_RS00505)

9. Hydrolysis of Glycyl-L-methionine, EC 3.4.11.23
   Glycyl-L-methionine + H2O <-> Glycine + L-methionine  (cytosol)
   Genes: (HMPREF1626_RS05520 or HMPREF1626_RS05840) or HMPREF1626_RS05760 or (HMPREF1626_RS02635 or HMPREF1626_RS00505)

10. Hydrolysis of Glycyl-L-asparagine, EC 3.4.11.23
   Glycyl-L-asparagine + H2O <-> L-asparagine + Glycine  (cytosol)
   Genes: (HMPREF1626_RS05840 or HMPREF1626_RS05520) or HMPREF1626_RS05760 or (HMPREF1626_RS02635 or HMPREF1626_RS00505)

11. Hydrolysis of Glycyl-L-aspartate, EC 3.4.11.23
   Glycyl-L-aspartate + H2O <-> L-aspartate + Glycine  (cytosol)
   Genes: (HMPREF1626_RS05840 or HMPREF1626_RS05520) or HMPREF1626_RS05760 or (HMPREF1626_RS02635 or HMPREF1626_RS00505)

12. Hydrolysis of Glycyl-L-glutamine, EC 3.4.11.23
   Glycyl-L-glutamine + H2O <-> L-glutamine + Glycine  (cytosol)
   Genes: (HMPREF1626_RS05840 or HMPREF1626_RS05520) or HMPREF1626_RS05760 or (HMPREF1626_RS00505 or HMPREF1626_RS02635)

13. Hydrolysis of Glycyl-L-glutamate, EC 3.4.11.23
   Glycyl-L-glutamate + H2O <-> L-glutamate + Glycine  (cytosol)
   Genes: (HMPREF1626_RS05840 or HMPREF1626_RS05520) or HMPREF1626_RS05760 or (HMPREF1626_RS02635 or HMPREF1626_RS00505)

14. Hydrolysis of Glycylleucine, EC 3.4.11.2
   Glycylleucine + H2O <-> Glycine + L-leucine  (cytosol)
   Genes: (HMPREF1626_RS05520 or HMPREF1626_RS05840) or HMPREF1626_RS05760 or (HMPREF1626_RS00505 or HMPREF1626_RS02635)

15. Hydrolysis of Glycylphenylalanine, EC 3.4.11.2
   Glycylphenylalanine + H2O <-> Glycine + L-phenylalanine  (cytosol)
   Genes: (HMPREF1626_RS05840 or HMPREF1626_RS05520) or HMPREF1626_RS05760 or (HMPREF1626_RS00505 or HMPREF1626_RS02635)

16. Hydrolysis of Prolylglycine, EC 3.4.13.18
   Glycylproline + H2O <-> Glycine + L-proline  (cytosol)
   Genes: (HMPREF1626_RS05840 or HMPREF1626_RS05520) or HMPREF1626_RS05760 or (HMPREF1626_RS02635 or HMPREF1626_RS00505)

17. Hydrolysis of Glycyl-L-tyrosine, EC 3.4.11.23
   Glycyl-L-tyrosine + H2O <-> Glycine + L-tyrosine  (cytosol)
   Genes: (HMPREF1626_RS05520 or HMPREF1626_RS05840) or HMPREF1626_RS05760 or (HMPREF1626_RS02635 or HMPREF1626_RS00505)

18. Gly-Cys aminopeptidase
   Gly-Cys + H2O -> L-cysteine + Glycine  (cytosol)
   Genes: (HMPREF1626_RS05520 or HMPREF1626_RS05840) or HMPREF1626_RS05760 or (HMPREF1626_RS02635 or HMPREF1626_RS00505)

Subsystem: Peptide metabolism